One subsystem of EMBL GEMs Helicobacter pylori 26695, a genome-scale metabolic model of Helicobacter pylori 26695: 3 reactions and 3 genes.
The model file names no subsystems; reactions are grouped by the subsystem or pathway that their identifiers have in BiGG, VMH, KEGG or MetaCyc, so a group may be only a fragment of its pathway.

1. Murein D,D-carboxypeptidase (murein5p3p) (periplasm), EC 3.4.16.4
   H2O + Two linked disacharide pentapeptide and tripeptide murein units (uncrosslinked, middle of chain) -> D-Alanine + Two linked disacharide tetrapeptide and tripeptide murein units (uncrosslinked, middle of chain)  (periplasm)

2. Murein polymerizing transglycosylase
   2 Undecaprenyl-diphospho-N-acetylmuramoyl-(N-acetylglucosamine)-L-ala-D-glu-meso-2,6-diaminopimeloyl-D-ala-D-ala [cytosol] -> 2 H+ [cytosol] + 2 Undecaprenyl diphosphate [cytosol] + Two linked disacharide pentapeptide murein units (uncrosslinked, middle of chain) [periplasm]
   Genes: NP_207392.1 or NP_208347.1

3. Murein crosslinking transpeptidase 1B:(A2pm->A2pm) (periplasm)
   Two linked disacharide pentapeptide murein units (uncrosslinked, middle of chain) -> D-Alanyl-D-alanine + Two disacharide linked murein units, pentapeptide corsslinked tripeptide (A2pm->A2pm) (middle of chain)  (periplasm)
   Genes: NP_208356.1

Subsystem: Murein Biosynthesis